# Pentose and glucuronate interconversions - Geobacter sp. 60473
KEGG pathway gec00040
Organism: Geobacter sp. 60473 (Prokaryotes > Bacteria > Thermodesulfobacteriota > Geobacter)
Derived from the reference map by orthology, which does not show that the pathway is active here.
Only part of this genome's gene assignments is listed here.
Class: Metabolism > Carbohydrate metabolism

## Reactions
- D-Glucose 1-phosphate => UDP-glucose. UTP + D-Glucose 1-phosphate <=> Diphosphate + UDP-glucose (R00289, EC 2.7.7.9). Catalysed by UTP--glucose-1-phosphate uridylyltransferase: galU (GEO60473_20290).
- D-Ribulose 5-phosphate <=> D-Xylulose 5-phosphate (R01529, EC 5.1.3.1). Catalysed by ribulose-phosphate 3-epimerase: rpe (GEO60473_28110).
